Amino sugar and nucleotide sugar metabolism in Ligilactobacillus salivarius
Subsystem of Lactobacillus salivarius strain KLW007 (Tjmoutinho/Lactobacillus), a genome-scale metabolic model of Ligilactobacillus salivarius. It holds 16 reactions and 19 genes.
The model file names no subsystems; reactions are grouped by the subsystem or pathway that their identifiers have in BiGG, VMH, KEGG or MetaCyc, so a group may be only a fragment of its pathway.

1. N-Acetylneuraminate pyruvate-lyase (N-acetyl-D-mannosamine-forming), EC 2.7.1.59, 4.1.3.3, 4.2.1.66
   Neu5Ac <-> Pyruvate + N-Acetyl-D-mannosamine  (cytosol)
   Genes: 1624__SBML_DOTaSBML_DOT__peg_._599 or 1624__SBML_DOTaSBML_DOT__peg_._599

2. ATP:N-acyl-D-mannosamine 6-phosphotransferase, EC 2.7.1.60
   ATP + N-Acetyl-D-mannosamine <-> ADP + H+ + N-Acetylmannosamine 6-phosphate  (cytosol)
   Genes: 1624__SBML_DOTaSBML_DOT__peg_._600

3. N-Acetyl-D-glucosamine 6-phosphate 2-epimerase, EC 5.1.3.9
   N-Acetyl-D-glucosamine 6-phosphate <-> N-Acetylmannosamine 6-phosphate  (cytosol)
   Genes: 1624__SBML_DOTaSBML_DOT__peg_._598

4. CDP-3,6-dideoxy-D-glucose 2-epimerase, EC 5.1.3.10
   CDPparatose <-> CDPtyvelose  (cytosol)
   Genes: 1624__SBML_DOTaSBML_DOT__peg_._1418

5. N-Acetyl-D-glucosamine-6-phosphate amidohydrolase, EC 3.5.1.25
   H2O + N-Acetyl-D-glucosamine 6-phosphate <-> Acetate + D-Glucosamine phosphate  (cytosol)
   Genes: 1624__SBML_DOTaSBML_DOT__peg_._143

6. D-glucosamine-6-phosphate aminohydrolase (ketol isomerizing), EC 3.5.99.6
   H2O + D-Glucosamine phosphate -> NH3 + D-fructose-6-phosphate  (cytosol)
   Genes: 1624__SBML_DOTaSBML_DOT__peg_._144

7. D-Glucosamine 1-phosphate 1,6-phosphomutase, EC 5.4.2.10
   D-Glucosamine1-phosphate <-> D-Glucosamine phosphate  (cytosol)
   Genes: 1624__SBML_DOTaSBML_DOT__peg_._1290 or 1624__SBML_DOTaSBML_DOT__peg_._1442

8. UTP:alpha-D-xylose-1-phosphate uridylyltransferase, EC 2.7.7.11
   UTP + alpha-D-Xylose 1-phosphate <-> PPi + H+ + UDP-xylose  (cytosol)
   Genes: 1624__SBML_DOTaSBML_DOT__peg_._705 or 1624__SBML_DOTaSBML_DOT__peg_._706

9. UDP-N-acetylmuramate:NADP+ oxidoreductase, EC 1.1.1.158, 1.3.1.98
   NADP + UDP-MurNAc <-> NADPH + H+ + UDP-N-acetylglucosamine enolpyruvate  (cytosol)
   Genes: 1624__SBML_DOTaSBML_DOT__peg_._1446

10. Phosphoenolpyruvate:UDP-N-acetyl-D-glucosamine 1-carboxyvinyl-transferase, EC 2.5.1.7
   UDP-N-acetylglucosamine + Phosphoenolpyruvate <-> Phosphate + UDP-N-acetylglucosamine enolpyruvate  (cytosol)
   Genes: 1624__SBML_DOTaSBML_DOT__peg_._1213 or 1624__SBML_DOTaSBML_DOT__peg_._794

11. Acetyl-CoA:D-glucosamine-1-phosphate N-acetyltransferase, EC 2.3.1.157
   Acetyl-CoA + D-Glucosamine1-phosphate -> CoA + H+ + N-Acetyl-D-glucosamine1-phosphate  (cytosol)
   Genes: 1624__SBML_DOTaSBML_DOT__peg_._541 and 1624__SBML_DOTaSBML_DOT__peg_._541

12. UTP:N-acetyl-alpha-D-glucosamine-1-phosphate uridylyltransferase, EC 2.7.7.23
   UTP + N-Acetyl-D-glucosamine1-phosphate <-> PPi + UDP-N-acetylglucosamine  (cytosol)
   Genes: (1624__SBML_DOTaSBML_DOT__peg_._541 and 1624__SBML_DOTaSBML_DOT__peg_._541) or 1624__SBML_DOTaSBML_DOT__peg_._203

13. UDP-N-acetyl-D-glucosamine 2-epimerase, EC 3.2.1.183, 5.1.3.14
   H2O + UDP-N-acetylglucosamine -> UDP + N-Acetyl-D-mannosamine  (cytosol)
   Genes: 1624__SBML_DOTaSBML_DOT__peg_._1418

14. UDP-N-acetyl-D-glucosamine 4-epimerase, EC 5.1.3.2, 5.1.3.7
   UDP-N-acetylglucosamine <-> UDP-N-acetyl-D-galactosamine  (cytosol)
   Genes: 1624__SBML_DOTaSBML_DOT__peg_._1475 or 1624__SBML_DOTaSBML_DOT__peg_._51 or 1624__SBML_DOTaSBML_DOT__peg_._718

15. UDP-N-acetyl-D-glucosamine 2-epimerase, EC 5.1.3.14
   UDP-N-acetylglucosamine <-> UDP-N-acetyl-D-mannosamine  (cytosol)
   Genes: 1624__SBML_DOTaSBML_DOT__peg_._1418

16. ATP:D-galacturonate 1-phosphotransferase, EC 2.7.1.44
   ATP + D-Galacturonate <-> ADP + H+ + D-Galacturonate 1-phosphate  (cytosol)
   Genes: 1624__SBML_DOTaSBML_DOT__peg_._1125